Sphingomonas_sp_MAG_02_testmultiplegenomes (TheMEMOLab/SalmonMicrobialGenomeAtlas_SMGA): Cell wall biosynthesis
Organism: an organism or community that the file does not name
29 reactions and 27 genes.

1. N-Acetyl-D-glucosamine(anhydrous)N-Acetylmuramyl-tripeptide amidase (AGM3PA)
   N-Acetyl-D-glucosamine(anhydrous)N-Acetylmuramyl-tripeptide + H2O => L-alanine-D-glutamate-meso-2,6-diaminoheptanedioate + N-Acetyl-D-glucosamine(anhydrous)N-Acetylmuramic acid  (cytosol)
   Genes: Sphingomonas_sp._MAG_02__testmultiplegenomes.RAST.CDS.1890

2. apolipoprotein N-acyltransferase (phosphatidylethanolamine, periplasm) (ALPATE160)
   applipoprotein + phosphatidylethanolamine (dihexadecanoyl, n-C16:0) <=> 2-Acyl-sn-glycero-3-phosphoethanolamine (n-C16:0) + H+ + Lipoprotein  (cytosol)
   Genes: Sphingomonas_sp._MAG_02__testmultiplegenomes.RAST.CDS.310

3. apolipoprotein N-acyltransferase (phosphatidylglycerol, periplasm) (ALPATG160)
   applipoprotein + Phosphatidylglycerol (dihexadecanoyl, n-C16:0) <=> 2-Acyl-sn-glycero-3-phosphoglycerol (n-C16:0) + H+ + Lipoprotein  (cytosol)
   Genes: Sphingomonas_sp._MAG_02__testmultiplegenomes.RAST.CDS.310

4. anhydrous-N-Acetylmuramyl-tripeptide amidase (AM3PA)
   1,6-anhydrous-N-Acetylmuramyl-tripeptide + H2O => L-alanine-D-glutamate-meso-2,6-diaminoheptanedioate + 1,6-anhydrous-N-Acetylmuramate  (cytosol)
   Genes: Sphingomonas_sp._MAG_02__testmultiplegenomes.RAST.CDS.1890

5. 1,6-anhydrous-N-Acetylmuramate kinase (ANHMK)
   1,6-anhydrous-N-Acetylmuramate + ATP + H2O => N-acetylmuramate 6-phosphate + ADP + H+  (cytosol)
   Genes: Sphingomonas_sp._MAG_02__testmultiplegenomes.RAST.CDS.1236

6. anhydrous-N-Acetylmuramyl-tetrapeptide amidase (AM4PA)
   1,6-anhydrous-N-Acetylmuramyl-tetrapeptide + H2O => L-alanine-D-glutamate-meso-2,6-diaminoheptanedioate-D-alanine + 1,6-anhydrous-N-Acetylmuramate  (cytosol)
   Genes: Sphingomonas_sp._MAG_02__testmultiplegenomes.RAST.CDS.1890

7. glucosamine-1-phosphate N-acetyltransferase (G1PACT), EC 2.3.1.157, 2.3.1.4
   Acetyl-CoA + D-Glucosamine 1-phosphate => N-Acetyl-D-glucosamine 1-phosphate + CoA + H+  (cytosol)
   Genes: Sphingomonas_sp._MAG_02__testmultiplegenomes.RAST.CDS.1330 and Sphingomonas_sp._MAG_02__testmultiplegenomes.RAST.CDS.1330

8. glutamine synthetase (uaaAgld) (GLNSP1), EC 6.3.1.2
   ATP + Ammonium + Undecaprenyl-diphospho-N-acetylmuramoyl-(N-acetylglucosamine)-L-alanyl-D-glutamyl-L-lysyl-D-alanyl-D-alanine => ADP + H+ + phosphate + Undecaprenyl-diphospho-N-acetylmuramoyl-(N-acetylglucosamine)-L-alanyl-D-glutaminyl-L-lysyl-D-alanyl-D-alanine  (cytosol)
   Genes: Sphingomonas_sp._MAG_02__testmultiplegenomes.RAST.CDS.267

9. murein D,D-carboxypeptidase (murein5px4p) (periplasm) (MDDCP1)
   H2O + two disacharide linked murein units, pentapeptide crosslinked tetrapeptide (A2pm->D-ala) (middle of chain) <=> D-alanine + two disacharide linked murein units, tetrapeptide corsslinked tetrapeptide (A2pm->D-ala) (middle of chain)  (cytosol)
   Genes: Sphingomonas_sp._MAG_02__testmultiplegenomes.RAST.CDS.417 or Sphingomonas_sp._MAG_02__testmultiplegenomes.RAST.CDS.607 or Sphingomonas_sp._MAG_02__testmultiplegenomes.RAST.CDS.2039 or Sphingomonas_sp._MAG_02__testmultiplegenomes.RAST.CDS.2604

10. murein D,D-carboxypeptidase (murein5p4p) (periplasm) (MDDCP4)
   H2O + two linked disacharide pentapeptide and tetrapeptide murein units (uncrosslinked, middle of chain) <=> D-alanine + two linked disacharide tetrapeptide murein units (uncrosslinked, middle of chain)  (cytosol)
   Genes: Sphingomonas_sp._MAG_02__testmultiplegenomes.RAST.CDS.417 or Sphingomonas_sp._MAG_02__testmultiplegenomes.RAST.CDS.607 or Sphingomonas_sp._MAG_02__testmultiplegenomes.RAST.CDS.2039 or Sphingomonas_sp._MAG_02__testmultiplegenomes.RAST.CDS.2604

11. murein D,D-endopeptidase (murein4px4px4p) (periplasm) (MDDEP4)
   H2O + three disacharide linked murein units (tetrapeptide crosslinked tetrapeptide (A2pm->D-ala) & tetrapeptide corsslinked tetrapepti... <Preview truncated at 128 characters> <=> three disacharide linked murein units (tetrapeptide crosslinked tetrapeptide (A2pm->D-ala), one uncrosslinked tetrapaptide) (mid... <Preview truncated at 128 characters>  (cytosol)
   Genes: Sphingomonas_sp._MAG_02__testmultiplegenomes.RAST.CDS.607 or Sphingomonas_sp._MAG_02__testmultiplegenomes.RAST.CDS.417 or Sphingomonas_sp._MAG_02__testmultiplegenomes.RAST.CDS.2604 or Sphingomonas_sp._MAG_02__testmultiplegenomes.RAST.CDS.2039

12. phosphoglucosamine mutase (PGAMT), EC 5.4.2.10
   D-Glucosamine 1-phosphate <=> D-Glucosamine 6-phosphate  (cytosol)
   Genes: Sphingomonas_sp._MAG_02__testmultiplegenomes.RAST.CDS.874

13. DTDP-4-Dehydrorhamnose 3, 5-Epimerase (TDPDRE), EC 5.1.3.13
   dTDP-4-dehydro-6-deoxy-alpha-D-glucose(2-) => dTDP-4-dehydro-6-deoxy-L-mannose(2-)  (cytosol)
   Genes: Sphingomonas_sp._MAG_02__testmultiplegenomes.RAST.CDS.1720

14. dTDP-6-deoxy-L-mannose:NADP+ 4-oxidoreductase (TDPDRR2)
   GDP-L-rhamnose + NADP+ <=> GDP-4-oxo-L-rhamnose + H+ + NADPH  (cytosol)
   Genes: Sphingomonas_sp._MAG_02__testmultiplegenomes.RAST.CDS.1718 or Sphingomonas_sp._MAG_02__testmultiplegenomes.RAST.CDS.1104

15. UDP-N-acetylmuramoyl-L-alanyl-D-glutamyl-L-lysine:alanyl-D-alanine (UAAGLAA)
   D-Alanyl-D-alanine + ATP + UDP-N-acetylmuramoyl-L-alanyl-gamma-D-glutamyl-L-lysine <=> ADP + H+ + phosphate + UDP-N-acetylmuramoyl-L-alanyl-gamma-D-glutamyl-L-lysyl-D-alanyl-D-alanine  (cytosol)
   Genes: Sphingomonas_sp._MAG_02__testmultiplegenomes.RAST.CDS.2030

16. phospho-N-acetylmuramoyl-pentapeptide-transferase (gamma-glutamate) (PAPPT2), EC 2.7.8.13
   UDP-N-acetylmuramoyl-L-alanyl-gamma-D-glutamyl-L-lysyl-D-alanyl-D-alanine + Undecaprenyl phosphate => Undecaprenyl-diphospho-N-acetylmuramoyl-L-alanyl-gamma-D-glutamyl-L-lysyl-D-alanyl-D-alanine + UMP  (cytosol)
   Genes: Sphingomonas_sp._MAG_02__testmultiplegenomes.RAST.CDS.2029 or Sphingomonas_sp._MAG_02__testmultiplegenomes.RAST.CDS.1026

17. UDP-N-acetylglucosamine-N-acetylmuramyl-(pentapeptide)pyrophosphoryl-undecaprenol N-acetylglucosamine transferase (UAGPT2), EC 2.4.1.227
   Undecaprenyl-diphospho-N-acetylmuramoyl-L-alanyl-gamma-D-glutamyl-L-lysyl-D-alanyl-D-alanine + UDP-N-acetyl-alpha-D-glucosamine(2-) => H+ + Undecaprenyl-diphospho-N-acetylmuramoyl-(N-acetylglucosamine)-L-alanyl-gamma-D-glutamyl-L-lysyl-D-alanyl-D-alanine + UDP  (cytosol)
   Genes: Sphingomonas_sp._MAG_02__testmultiplegenomes.RAST.CDS.1023

18. glutamine synthetase (uaaGgla) (GLNSP2), EC 6.3.1.2, 6.3.5.-
   ATP + Ammonium + Undecaprenyl-diphospho-N-acetylmuramoyl-(N-acetylglucosamine)-L-alanyl-gamma-D-glutamyl-L-lysyl-D-alanyl-D-alanine => ADP + H+ + phosphate + Undecaprenyl-diphospho-N-acetylmuramoyl-(N-acetylglucosamine)-L-alanyl-D-isoglutaminyl-L-lysyl-D-alanyl-D-alanine  (cytosol)
   Genes: Sphingomonas_sp._MAG_02__testmultiplegenomes.RAST.CDS.267

19. UDP-N-acetylenolpyruvoylglucosamine reductase (UAPGR), EC 1.3.1.98
   H+ + NADPH + UDP-N-acetyl-3-O-(1-carboxyvinyl)-D-glucosamine => NADP+ + UDP-N-acetylmuramate  (cytosol)
   Genes: Sphingomonas_sp._MAG_02__testmultiplegenomes.RAST.CDS.712

20. UDP-N-acetylmuramoyl-L-alanine synthetase (UAMAS), EC 6.3.2.8
   L-alanine + ATP + UDP-N-acetylmuramate => ADP + H+ + phosphate + UDP-N-acetylmuramoyl-L-alanine  (cytosol)
   Genes: Sphingomonas_sp._MAG_02__testmultiplegenomes.RAST.CDS.1022 or Sphingomonas_sp._MAG_02__testmultiplegenomes.RAST.CDS.2592

21. UDP-N-acetylmuramoyl-L-alanyl-D-glutamate synthetase (UAMAGS), EC 6.3.2.9
   ATP + D-Glutamate + UDP-N-acetylmuramoyl-L-alanine => ADP + H+ + phosphate + UDP-N-acetylmuramoyl-L-alanyl-D-glutamate  (cytosol)
   Genes: Sphingomonas_sp._MAG_02__testmultiplegenomes.RAST.CDS.1025

22. UDP-N-acetylmuramoyl-L-alanyl-D-glutamyl-meso-2,6-diaminopimelate synthetase (UAAGDS), EC 6.3.2.13
   meso-2,6-Diaminoheptanedioate + ATP + UDP-N-acetylmuramoyl-L-alanyl-D-glutamate => ADP + H+ + phosphate + UDP-N-acetylmuramoyl-L-alanyl-D-gamma-glutamyl-meso-2,6-diaminopimelate  (cytosol)
   Genes: Sphingomonas_sp._MAG_02__testmultiplegenomes.RAST.CDS.2031

23. UDP-N-acetylmuramoyl-L-alanyl-D-glutamyl-meso-2,6-diaminopimeloyl-D-alanyl-D-alanine synthetase (UGMDDS), EC 6.3.2.10
   D-Alanyl-D-alanine + ATP + UDP-N-acetylmuramoyl-L-alanyl-D-gamma-glutamyl-meso-2,6-diaminopimelate => ADP + H+ + phosphate + UDP-N-acetylmuramoyl-L-alanyl-D-glutamyl-meso-2,6-diaminopimeloyl-D-alanyl-D-alanine  (cytosol)
   Genes: Sphingomonas_sp._MAG_02__testmultiplegenomes.RAST.CDS.2030

24. phospho-N-acetylmuramoyl-pentapeptide-transferase (meso-2,6-diaminopimelate) (PAPPT3), EC 2.7.8.13
   Undecaprenyl phosphate + UDP-N-acetylmuramoyl-L-alanyl-D-glutamyl-meso-2,6-diaminopimeloyl-D-alanyl-D-alanine => Undecaprenyl-diphospho-N-acetylmuramoyl-L-alanyl-D-glutamyl-meso-2,6-diaminopimeloyl-D-alanyl-D-alanine + UMP  (cytosol)
   Genes: Sphingomonas_sp._MAG_02__testmultiplegenomes.RAST.CDS.2029 or Sphingomonas_sp._MAG_02__testmultiplegenomes.RAST.CDS.1026

25. UDP-N-acetylglucosamine-N-acetylmuramyl-(pentapeptide)pyrophosphoryl-undecaprenol N-acetylglucosamine transferase (UAGPT3), EC 2.4.1.227
   UDP-N-acetyl-alpha-D-glucosamine(2-) + Undecaprenyl-diphospho-N-acetylmuramoyl-L-alanyl-D-glutamyl-meso-2,6-diaminopimeloyl-D-alanyl-D-alanine => H+ + Undecaprenyl-diphospho-N-acetylmuramoyl-(N-acetylglucosamine)-L-ala-D-glu-meso-2,6-diaminopimeloyl-D-ala-D-ala + UDP  (cytosol)
   Genes: Sphingomonas_sp._MAG_02__testmultiplegenomes.RAST.CDS.1023

26. glutamine synthetase (uaagmda) (GLNSP3), EC 6.3.1.2
   ATP + Ammonium + Undecaprenyl-diphospho-N-acetylmuramoyl-(N-acetylglucosamine)-L-ala-D-glu-meso-2,6-diaminopimeloyl-D-ala-D-ala => ADP + H+ + phosphate + Undecaprenyl-diphospho-N-acetylmuramoyl-(N-acetylglucosamine)-L-alanyl-D-glutaminyl-meso-2,6-diaminopimeloyl-D-alanyl-D-alanine  (cytosol)
   Genes: Sphingomonas_sp._MAG_02__testmultiplegenomes.RAST.CDS.267

27. Peptidoglycan subunit synthesis (PEPGLY)
   Peptidoglycan polymer (n-1 subunits) + H+ + Undecaprenyl-diphospho-N-acetylmuramoyl-(N-acetylglucosamine)-L-ala-D-glu-meso-2,6-diaminopimeloyl-D-ala-D-ala => Peptidoglycan polymer (n subunits) + CO2 + Undecaprenyl diphosphate  (cytosol)
   Genes: Sphingomonas_sp._MAG_02__testmultiplegenomes.RAST.CDS.1826 or Sphingomonas_sp._MAG_02__testmultiplegenomes.RAST.CDS.2562 or Sphingomonas_sp._MAG_02__testmultiplegenomes.RAST.CDS.961

28. undecaprenyl-diphosphatase (UDCPDP)
   H2O + Undecaprenyl diphosphate => H+ + phosphate + Undecaprenyl phosphate  (cytosol)
   Genes: Sphingomonas_sp._MAG_02__testmultiplegenomes.RAST.CDS.2224

29. UDP-N-acetylmuramoyl-L-alanyl-D-gamma-glutamyl-meso-2,6-diaminopimelate-D-alanine L,D-carboxypeptidase (UM4PCP)
   H2O + UDP-N-acetylmuramoyl-L-alanyl-D-gamma-glutamyl-meso-2,6-diaminopimelate-D-alanine => D-alanine + UDP-N-acetylmuramoyl-L-alanyl-D-gamma-glutamyl-meso-2,6-diaminopimelate  (cytosol)
   Genes: Sphingomonas_sp._MAG_02__testmultiplegenomes.RAST.CDS.2593

Genes: Sphingomonas_sp._MAG_02__testmultiplegenomes.RAST.CDS.1890, Sphingomonas_sp._MAG_02__testmultiplegenomes.RAST.CDS.310, Sphingomonas_sp._MAG_02__testmultiplegenomes.RAST.CDS.1236, Sphingomonas_sp._MAG_02__testmultiplegenomes.RAST.CDS.1330, Sphingomonas_sp._MAG_02__testmultiplegenomes.RAST.CDS.267, Sphingomonas_sp._MAG_02__testmultiplegenomes.RAST.CDS.417, Sphingomonas_sp._MAG_02__testmultiplegenomes.RAST.CDS.607, Sphingomonas_sp._MAG_02__testmultiplegenomes.RAST.CDS.2039, Sphingomonas_sp._MAG_02__testmultiplegenomes.RAST.CDS.2604, Sphingomonas_sp._MAG_02__testmultiplegenomes.RAST.CDS.2029, Sphingomonas_sp._MAG_02__testmultiplegenomes.RAST.CDS.1026, Sphingomonas_sp._MAG_02__testmultiplegenomes.RAST.CDS.1826, Sphingomonas_sp._MAG_02__testmultiplegenomes.RAST.CDS.2562, Sphingomonas_sp._MAG_02__testmultiplegenomes.RAST.CDS.961, Sphingomonas_sp._MAG_02__testmultiplegenomes.RAST.CDS.874, Sphingomonas_sp._MAG_02__testmultiplegenomes.RAST.CDS.1720, Sphingomonas_sp._MAG_02__testmultiplegenomes.RAST.CDS.1718, Sphingomonas_sp._MAG_02__testmultiplegenomes.RAST.CDS.1104, Sphingomonas_sp._MAG_02__testmultiplegenomes.RAST.CDS.2031, Sphingomonas_sp._MAG_02__testmultiplegenomes.RAST.CDS.2030, Sphingomonas_sp._MAG_02__testmultiplegenomes.RAST.CDS.1023, Sphingomonas_sp._MAG_02__testmultiplegenomes.RAST.CDS.1025, Sphingomonas_sp._MAG_02__testmultiplegenomes.RAST.CDS.1022, Sphingomonas_sp._MAG_02__testmultiplegenomes.RAST.CDS.2592, Sphingomonas_sp._MAG_02__testmultiplegenomes.RAST.CDS.712, Sphingomonas_sp._MAG_02__testmultiplegenomes.RAST.CDS.2224, Sphingomonas_sp._MAG_02__testmultiplegenomes.RAST.CDS.2593